Pathway: Biosynthesis of cofactors - Malaciobacter canalis (part 2 of 2)
KEGG pathway acaa01240
Organism: Malaciobacter canalis (Prokaryotes > Bacteria > Campylobacterota > Malaciobacter)
The steps and any description are KEGG's general ones. This genome's genes are matched to them by orthology.

Cobalamin biosynthesis, cobyrinate a,c-diamide => cobalamin (module M00122, partly present)
5) Adenosyl cobinamide phosphate => Adenosine-GDP-cobinamide. Adenosyl cobinamide phosphate + GTP <=> Adenosine-GDP-cobinamide + Diphosphate (R05222, EC 2.7.7.62). Catalysed by adenosylcobinamide kinase / adenosylcobinamide-phosphate guanylyltransferase: cobU.
6) New starting compound: Dimethylbenzimidazole => N1-(5-Phospho-alpha-D-ribosyl)-5,6-dimethylbenzimidazole. Reaction R04148. No gene is listed for this step.
7) N1-(5-Phospho-alpha-D-ribosyl)-5,6-dimethylbenzimidazole => alpha-Ribazole. Reaction R04594. No gene is listed for this step.
8) Adenosine-GDP-cobinamide + alpha-Ribazole => Cobamide coenzyme. Cobamide coenzyme + GMP <=> Adenosine-GDP-cobinamide + alpha-Ribazole (R05223, EC 2.7.8.26). Catalysed by adenosylcobinamide-GDP ribazoletransferase: cobS (ACAN_2611).

Tetrahydrofolate biosynthesis, mediated by ribA and trpF, GTP => THF (module M00840, partly present)
1) GTP => 2,5-Diamino-6-(5-phospho-D-ribosylamino)pyrimidin-4(3H)-one. Reaction R00425 (ribA1, ribA2, ribAB), as in step 1 of module M00125.
2) 2,5-Diamino-6-(5-phospho-D-ribosylamino)pyrimidin-4(3H)-one => Dihydroneopterin phosphate. Reaction R11072. No gene is listed for this step.
3) Dihydroneopterin phosphate => 7,8-Dihydroneopterin. Reaction R04621. No gene is listed for this step.
4) 7,8-Dihydroneopterin => 6-(Hydroxymethyl)-7,8-dihydropterin. 7,8-Dihydroneopterin <=> Glycolaldehyde + 6-(Hydroxymethyl)-7,8-dihydropterin (R03504, EC 4.1.2.25). Catalysed by 7,8-dihydroneopterin aldolase/epimerase/oxygenase: folB (ACAN_0383).
5) 6-(Hydroxymethyl)-7,8-dihydropterin => 6-Hydroxymethyl-7,8-dihydropterin diphosphate. ATP + 6-(Hydroxymethyl)-7,8-dihydropterin <=> AMP + 6-Hydroxymethyl-7,8-dihydropterin diphosphate (R03503, EC 2.7.6.3). Catalysed by 2-amino-4-hydroxy-6-hydroxymethyldihydropteridine diphosphokinase: folK (ACAN_0639).
6) From the product of step 4: 6-(Hydroxymethyl)-7,8-dihydropterin => Dihydropteroate. 6-(Hydroxymethyl)-7,8-dihydropterin + 4-Aminobenzoate <=> Dihydropteroate + H2O (R03066, EC 2.5.1.15). Catalysed by dihydropteroate synthase: folP (ACAN_1433).
7) From the product of step 5: 6-Hydroxymethyl-7,8-dihydropterin diphosphate => Dihydropteroate. 6-Hydroxymethyl-7,8-dihydropterin diphosphate + 4-Aminobenzoate <=> Diphosphate + Dihydropteroate (R03067, EC 2.5.1.15). Catalysed by dihydropteroate synthase: folP.
8) Dihydropteroate => Dihydrofolate. ATP + Dihydropteroate + L-Glutamate <=> ADP + Orthophosphate + Dihydrofolate (R02237, EC 6.3.2.12, 6.3.2.17). Catalysed by dihydrofolate synthase / folylpolyglutamate synthase: folC (ACAN_0549).
9) Dihydrofolate <=> Tetrahydrofolate. Tetrahydrofolate + NAD+ <=> Dihydrofolate + NADH + H+ (R00936, EC 1.5.1.3). Catalysed by dihydrofolate reductase: folA (ACAN_2412). Alternatively: Tetrahydrofolate + NADP+ <=> Dihydrofolate + NADPH + H+ (R00939, EC 1.5.1.3). Catalysed by dihydrofolate reductase: folA.

Cobalamin biosynthesis, aerobic, uroporphyrinogen III => precorrin 2 => cobyrinate a,c-diamide (module M00925, partly present)
1) Uroporphyrinogen III => Precorrin 2. Reaction R03194 (cysG), as in step 1 of module M00924.
2) Precorrin 2 => Precorrin 3A. S-Adenosyl-L-methionine + Precorrin 2 <=> S-Adenosyl-L-homocysteine + Precorrin 3A + H+ (R03948, EC 2.1.1.130). Catalysed by precorrin-2/cobalt-factor-2 C20-methyltransferase: cbiL.
3) Precorrin 3A => Precorrin 3B. Reaction R05217. No gene is listed for this step.
4) Precorrin 3B => Precorrin 4. S-Adenosyl-L-methionine + Precorrin 3B <=> S-Adenosyl-L-homocysteine + Precorrin 4 (R05180, EC 2.1.1.131). Catalysed by precorrin-3B C17-methyltransferase / cobalt-factor III methyltransferase: cbiH.
5) Precorrin 4 => Precorrin 5. S-Adenosyl-L-methionine + Precorrin 4 <=> S-Adenosyl-L-homocysteine + Precorrin 5 (R05181, EC 2.1.1.133). Catalysed by precorrin-4/cobalt-precorrin-4 C11-methyltransferase: cbiF.
6) Precorrin 5 => Precorrin 6X. Reaction R05219. No gene is listed for this step.
7) Precorrin 6X => Precorrin 6Y. Reaction R05150. No gene is listed for this step.
8) Precorrin 6Y => Precorrin 8X. 2 S-Adenosyl-L-methionine + Precorrin 6Y <=> 2 S-Adenosyl-L-homocysteine + Precorrin 8X + CO2 (R05149, EC 2.1.1.132). Catalysed by precorrin-6B C5,15-methyltransferase / cobalt-precorrin-6B C5,C15-methyltransferase: cbiET.
9) Precorrin 8X <=> Hydrogenobyrinate (R05177, EC 5.4.99.61). Catalysed by precorrin-8X/cobalt-precorrin-8 methylmutase: cbiC.
10) Hydrogenobyrinate => Hydrogenobyrinate a,c diamide. Hydrogenobyrinate + 2 L-Glutamine + 2 ATP + 2 H2O <=> Hydrogenobyrinate a,c diamide + 2 Orthophosphate + 2 L-Glutamate + 2 ADP (R05224, EC 6.3.5.9). Catalysed by cobyrinic acid a,c-diamide synthase: cbiA.
11) Hydrogenobyrinate a,c diamide => Cob(II)yrinate a,c diamide. Reaction R05227. No gene is listed for this step.

Thiamine biosynthesis, prokaryotes, AIR (+ DXP/tyrosine) => TMP/TPP (module M00127, partly present)
1) Sulfur-carrier protein => Adenylyl-[sulfur-carrier protein]. Reaction R07459. No gene is listed for this step.
2) Adenylyl-[sulfur-carrier protein] => Thiocarboxy-[sulfur-carrier protein]. [Enzyme]-S-sulfanylcysteine + Adenylyl-[sulfur-carrier protein] + Reduced acceptor <=> AMP + Thiocarboxy-[sulfur-carrier protein] + [Enzyme]-cysteine + Acceptor (R07461, EC 2.8.1.4). Catalysed by tRNA uracil 4-sulfurtransferase: thiI (ACAN_1563).
3) New starting compound: L-Tyrosine => Iminoglycine. Reaction R10246. No gene is listed for this step.
4) 1-Deoxy-D-xylulose 5-phosphate + Iminoglycine + Thiocarboxy-[sulfur-carrier protein] => 2-[(2R,5Z)-2-Carboxy-4-methylthiazol-5(2H)-ylidene]ethyl phosphate. 1-Deoxy-D-xylulose 5-phosphate + Iminoglycine + Thiocarboxy-[sulfur-carrier protein] <=> 2-[(2R,5Z)-2-Carboxy-4-methylthiazol-5(2H)-ylidene]ethyl phosphate + Sulfur-carrier protein + 2 H2O (R10247, EC 2.8.1.10). Catalysed by thiazole synthase: thiG (ACAN_0276).
5) 2-[(2R,5Z)-2-Carboxy-4-methylthiazol-5(2H)-ylidene]ethyl phosphate => 2-(2-Carboxy-4-methylthiazol-5-yl)ethyl phosphate. Reaction R09977. No gene is listed for this step.
6) New starting compound: Aminoimidazole ribotide => 4-Amino-2-methyl-5-(phosphooxymethyl)pyrimidine. Aminoimidazole ribotide + S-Adenosyl-L-methionine <=> 4-Amino-2-methyl-5-(phosphooxymethyl)pyrimidine + 5'-Deoxyadenosine + L-Methionine + Formate + CO (R03472, EC 4.1.99.17). Catalysed by phosphomethylpyrimidine synthase: thiC (ACAN_0176).
7) 4-Amino-2-methyl-5-(phosphooxymethyl)pyrimidine => 4-Amino-5-hydroxymethyl-2-methylpyrimidine diphosphate. ATP + 4-Amino-2-methyl-5-(phosphooxymethyl)pyrimidine <=> ADP + 4-Amino-5-hydroxymethyl-2-methylpyrimidine diphosphate (R04509, EC 2.7.4.7). Catalysed by hydroxymethylpyrimidine/phosphomethylpyrimidine kinase: thiD (ACAN_2158).
8) 4-Amino-5-hydroxymethyl-2-methylpyrimidine diphosphate + 2-(2-Carboxy-4-methylthiazol-5-yl)ethyl phosphate => Thiamin monophosphate. 4-Amino-5-hydroxymethyl-2-methylpyrimidine diphosphate + 2-(2-Carboxy-4-methylthiazol-5-yl)ethyl phosphate <=> Thiamin monophosphate + Diphosphate + CO2 (R10712, EC 2.5.1.3). Catalysed by thiamine-phosphate pyrophosphorylase: ACAN_0427, thiE (ACAN_0606), ACAN_1305.
9) Thiamin monophosphate => Thiamin diphosphate. ATP + Thiamin monophosphate <=> ADP + Thiamin diphosphate (R00617, EC 2.7.4.16). Catalysed by thiamine-monophosphate kinase: thiL (ACAN_0961).

De novo pyrimidine biosynthesis, glutamine (+ PRPP) => UMP (module M00051, partly present)
1) L-Glutamine => Carbamoyl phosphate. 2 ATP + L-Glutamine + HCO3- + H2O <=> 2 ADP + Orthophosphate + L-Glutamate + Carbamoyl phosphate (R00575, EC 6.3.5.5). Catalysed by carbamoyl-phosphate synthase large subunit: carB (ACAN_1223); carbamoyl-phosphate synthase small subunit: carA (ACAN_0171).
2) Carbamoyl phosphate => N-Carbamoyl-L-aspartate. Carbamoyl phosphate + L-Aspartate <=> Orthophosphate + N-Carbamoyl-L-aspartate (R01397, EC 2.1.3.2). Catalysed by aspartate carbamoyltransferase catalytic subunit: pyrB (ACAN_2448).
3) N-Carbamoyl-L-aspartate => (S)-Dihydroorotate. (S)-Dihydroorotate + H2O <=> N-Carbamoyl-L-aspartate (R01993, EC 3.5.2.3). Catalysed by dihydroorotase: pyrC (ACAN_2546).
4) (S)-Dihydroorotate => Orotate. (S)-Dihydroorotate + Quinone <=> Orotate + Hydroquinone (R01868, EC 1.3.5.2). Catalysed by dihydroorotate dehydrogenase: pyrD (ACAN_1825).
5) Orotate + 5-Phospho-alpha-D-ribose 1-diphosphate => Orotidine 5'-phosphate. Orotidine 5'-phosphate + Diphosphate <=> Orotate + 5-Phospho-alpha-D-ribose 1-diphosphate (R01870, EC 2.4.2.10). Catalysed by orotate phosphoribosyltransferase: pyrE (ACAN_2751).
6) Orotidine 5'-phosphate => UMP. Orotidine 5'-phosphate <=> UMP + CO2 (R00965, EC 4.1.1.23). Catalysed by orotidine-5'-phosphate decarboxylase: pyrF (ACAN_0210).

Pyridoxal phosphate biosynthesis, erythrose-4P => pyridoxal-P (module M00124, partly present)
1) D-Erythrose 4-phosphate <=> 4-Phospho-D-erythronate. Reaction R01825. No gene is listed for this step.
2) 4-Phospho-D-erythronate <=> 2-Oxo-3-hydroxy-4-phosphobutanoate. Reaction R04210. No gene is listed for this step.
3) 2-Oxo-3-hydroxy-4-phosphobutanoate <=> O-Phospho-4-hydroxy-L-threonine. Reaction R05085. No gene is listed for this step.
4) O-Phospho-4-hydroxy-L-threonine => 2-Amino-3-oxo-4-phosphonooxybutyrate. O-Phospho-4-hydroxy-L-threonine + NAD+ <=> 2-Amino-3-oxo-4-phosphonooxybutyrate + NADH + H+ (R05681, EC 1.1.1.262). Catalysed by 4-hydroxythreonine-4-phosphate dehydrogenase: pdxA (ACAN_0847).
5) 2-Amino-3-oxo-4-phosphonooxybutyrate => 3-Amino-2-oxopropyl phosphate. 2-Amino-3-oxo-4-phosphonooxybutyrate <=> 3-Amino-2-oxopropyl phosphate + CO2 (R07406, EC 1.1.1.262). Catalysed by 4-hydroxythreonine-4-phosphate dehydrogenase: pdxA.
6) 3-Amino-2-oxopropyl phosphate => Pyridoxine phosphate. 3-Amino-2-oxopropyl phosphate + 1-Deoxy-D-xylulose 5-phosphate <=> Pyridoxine phosphate + Orthophosphate + 2 H2O (R05838, EC 2.6.99.2). Catalysed by pyridoxine 5-phosphate synthase: pdxJ (ACAN_0848).
7) Pyridoxine phosphate => Pyridoxal phosphate. Pyridoxine phosphate + Oxygen <=> Hydrogen peroxide + Pyridoxal phosphate (R00278, EC 1.4.3.5). Catalysed by pyridoxamine 5'-phosphate oxidase: pdxH (ACAN_1704).

C1-unit interconversion, prokaryotes (module M00140, partly present)
1) Tetrahydrofolate => 5,10-Methylenetetrahydrofolate. 5,10-Methylenetetrahydrofolate + Glycine + H2O <=> Tetrahydrofolate + L-Serine (R00945, EC 2.1.2.1). Catalysed by glycine hydroxymethyltransferase: glyA2 (ACAN_0037), glyA1 (ACAN_0851).
2) 5,10-Methylenetetrahydrofolate <=> 5,10-Methenyltetrahydrofolate. 5,10-Methylenetetrahydrofolate + NADP+ <=> 5,10-Methenyltetrahydrofolate + NADPH (R01220, EC 1.5.1.5). Catalysed by methylenetetrahydrofolate dehydrogenase (NADP+) / methenyltetrahydrofolate cyclohydrolase: folD (ACAN_0834).
3) 5,10-Methenyltetrahydrofolate <=> 10-Formyltetrahydrofolate. 5,10-Methenyltetrahydrofolate + H2O <=> 10-Formyltetrahydrofolate + H+ (R01655, EC 3.5.4.9). Catalysed by methylenetetrahydrofolate dehydrogenase (NADP+) / methenyltetrahydrofolate cyclohydrolase: folD.
4) 10-Formyltetrahydrofolate => Tetrahydrofolate. Reaction R00943. No gene is listed for this step.

Lipoic acid biosynthesis, plants and bacteria, octanoyl-ACP => dihydrolipoyl-E2/H (module M00881, partly present)
1) Octanoyl-[acp] => [Lipoyl-carrier protein E2]-N6-octanoyl-L-lysine. Reaction R12427. No gene is listed for this step.
2) [Lipoyl-carrier protein E2]-N6-octanoyl-L-lysine => Enzyme N6-(dihydrolipoyl)lysine. [Lipoyl-carrier protein E2]-N6-octanoyl-L-lysine + [Fe-S] cluster scaffold protein carrying a [4Fe-4S]2+ cluster + 2 S-Adenosyl-L-methionine + 2 Reduced [2Fe-2S] ferredoxin + 8 H+ <=> Enzyme N6-(dihydrolipoyl)lysine + [Fe-S] cluster scaffold protein + 2 Hydrogen sulfide + 4 Fe2+ + 2 L-Methionine + 2 5'-Deoxyadenosine + 2 Oxidized [2Fe-2S] ferredoxin (R12423, EC 2.8.1.8). Catalysed by lipoyl synthase: lipA (ACAN_1778).
3) From the substrate of step 1: Octanoyl-[acp] => [Glycine cleavage system H]-N6-octanoyl-L-lysine. Octanoyl-[acp] + Glycine cleavage system H <=> [Glycine cleavage system H]-N6-octanoyl-L-lysine + Acyl-carrier protein (R12428, EC 2.3.1.181). Catalysed by lipoyl(octanoyl) transferase: lplA (ACAN_1777).
4) [Glycine cleavage system H]-N6-octanoyl-L-lysine => Dihydrolipoylprotein. [Glycine cleavage system H]-N6-octanoyl-L-lysine + [Fe-S] cluster scaffold protein carrying a [4Fe-4S]2+ cluster + 2 S-Adenosyl-L-methionine + 2 Reduced [2Fe-2S] ferredoxin + 8 H+ <=> Dihydrolipoylprotein + [Fe-S] cluster scaffold protein + 2 Hydrogen sulfide + 4 Fe2+ + 2 L-Methionine + 2 5'-Deoxyadenosine + 2 Oxidized [2Fe-2S] ferredoxin (R12424, EC 2.8.1.8). Catalysed by lipoyl synthase: lipA.

Further reactions
  Demethylmenaquinol => Menaquinol. Demethylmenaquinol + S-Adenosyl-L-methionine <=> Menaquinol + S-Adenosyl-L-homocysteine (R09736, EC 2.1.1.163). Catalysed by demethylmenaquinone methyltransferase / 2-methoxy-6-polyprenyl-1,4-benzoquinol methylase: ubiE (ACAN_0584).
  4-Hydroxybenzoate + all-trans-Polyprenyl diphosphate => 4-Hydroxy-3-polyprenylbenzoate. all-trans-Polyprenyl diphosphate + 4-Hydroxybenzoate <=> 4-Hydroxy-3-polyprenylbenzoate + Diphosphate (R05000, EC 2.5.1.39). Catalysed by 4-hydroxybenzoate polyprenyltransferase: ubiA (ACAN_0116).
  4-Hydroxy-3-polyprenylbenzoate => 2-Polyprenylphenol. 2-Polyprenylphenol + CO2 <=> 4-Hydroxy-3-polyprenylbenzoate (R04985, EC 4.1.1.98). Catalysed by 4-hydroxy-3-polyprenylbenzoate decarboxylase: menA (ACAN_2369); flavin prenyltransferase: ubiX (ACAN_1685).
  2-Methoxy-6-all-trans-polyprenyl-1,4-benzoquinol => 5-Methoxy-2-methyl-3-(all-trans-polyprenyl)benzene-1,4-diol. S-Adenosyl-L-methionine + 2-Methoxy-6-all-trans-polyprenyl-1,4-benzoquinol <=> S-Adenosyl-L-homocysteine + 5-Methoxy-2-methyl-3-(all-trans-polyprenyl)benzene-1,4-diol (R09737, EC 2.1.1.201). Catalysed by demethylmenaquinone methyltransferase / 2-methoxy-6-polyprenyl-1,4-benzoquinol methylase: ubiE.
  Coproporphyrin III => Fe-coproporphyrin III. Fe-coproporphyrin III + 2 H+ <=> Coproporphyrin III + Fe2+ (R11329, EC 4.99.1.9). Catalysed by protoporphyrin/coproporphyrin ferrochelatase: hemH1, hemH2.
  D-Glucose 1-phosphate => UDP-glucose. UTP + D-Glucose 1-phosphate <=> Diphosphate + UDP-glucose (R00289, EC 2.7.7.9). Catalysed by UTP--glucose-1-phosphate uridylyltransferase: galU (ACAN_0857).
  UDP-glucose => UDP-glucuronate. UDP-glucose + H2O + 2 NAD+ <=> UDP-glucuronate + 2 NADH + 2 H+ (R00286, EC 1.1.1.22). Catalysed by UDPglucose 6-dehydrogenase: ACAN_0872.
  6-Amino-6-deoxyfutalosine => Futalosine. 6-Amino-6-deoxyfutalosine + H2O <=> Futalosine + Ammonia (R10695, EC 3.5.4.40). Catalysed by aminodeoxyfutalosine deaminase: ACAN_0642.
  8-Amino-7-(carboxyamino)nonanoate => Dethiobiotin. 8-Amino-7-(carboxyamino)nonanoate + ATP <=> Dethiobiotin + ADP + Orthophosphate (R12934, EC 6.3.3.3). Catalysed by dethiobiotin synthetase: bioD.
  gamma-L-Glutamyl-L-cysteine => Glutathione. ATP + gamma-L-Glutamyl-L-cysteine + Glycine <=> ADP + Orthophosphate + Glutathione (R00497, EC 6.3.2.3). Catalysed by glutathione synthase: ACAN_1398.
  Chorismate => 4-Amino-4-deoxychorismate. Chorismate + L-Glutamine <=> 4-Amino-4-deoxychorismate + L-Glutamate (R01716, EC 2.6.1.85). Catalysed by para-aminobenzoate synthetase component I: pabB (ACAN_2447).
  4-Amino-4-deoxychorismate => 4-Aminobenzoate. 4-Amino-4-deoxychorismate <=> 4-Aminobenzoate + Pyruvate (R05553, EC 4.1.3.38). Catalysed by 4-amino-4-deoxychorismate lyase: ACAN_2444.
  Phylloquinone => Phylloquinol. Phylloquinone + NADH + H+ <=> Phylloquinol + NAD+ (R03816, EC 1.6.5.2). Catalysed by NAD(P)H dehydrogenase (quinone): ACAN_2637.
  GTP => 7,8-Dihydroneopterin 3'-triphosphate. GTP + H2O <=> 7,8-Dihydroneopterin 3'-triphosphate + Formate (R00424, EC 3.5.4.16). Catalysed by GTP cyclohydrolase IA: folE (ACAN_2149); GTP cyclohydrolase I: ACAN_2287.
  7,8-Dihydroneopterin 3'-triphosphate => 6-Pyruvoyltetrahydropterin. 7,8-Dihydroneopterin 3'-triphosphate <=> 6-Pyruvoyltetrahydropterin + Triphosphate (R04286, EC 4.2.3.12). Catalysed by 6-pyruvoyltetrahydropterin/6-carboxytetrahydropterin synthase: queD (ACAN_0413).
  4-Methyl-5-(2-phosphooxyethyl)thiazole + 4-Amino-5-hydroxymethyl-2-methylpyrimidine diphosphate => Thiamin monophosphate. 4-Amino-5-hydroxymethyl-2-methylpyrimidine diphosphate + 4-Methyl-5-(2-phosphooxyethyl)thiazole <=> Diphosphate + Thiamin monophosphate (R03223, EC 2.5.1.3). Catalysed by thiamine-phosphate pyrophosphorylase: ACAN_0427, thiE, ACAN_1305.
  Menaquinone => Menaquinol. Menaquinone + H+ + NADH <=> Menaquinol + NAD+ (R02964, EC 1.6.5.2). Catalysed by NAD(P)H dehydrogenase (quinone): ACAN_2637.
  NAD+ => NADP+. ATP + NAD+ <=> ADP + NADP+ (R00104, EC 2.7.1.23). Catalysed by NAD+ kinase: ppnK (ACAN_2295).
  Dihydrofolate <=> Folate. Dihydrofolate + NAD+ <=> Folate + NADH + H+ (R02235, EC 1.5.1.3). Catalysed by dihydrofolate reductase: folA.
  Folate => Tetrahydrofolate. Tetrahydrofolate + 2 NAD+ <=> Folate + 2 NADH + 2 H+ (R00937, EC 1.5.1.3). Catalysed by dihydrofolate reductase: folA.
  Tetrahydrofolate <=> THF-L-glutamate. ATP + Tetrahydrofolate + L-Glutamate <=> ADP + Orthophosphate + THF-L-glutamate (R00942, EC 6.3.2.17). Catalysed by dihydrofolate synthase / folylpolyglutamate synthase: folC.
  Folate => Tetrahydrofolate. Tetrahydrofolate + 2 NADP+ <=> Folate + 2 NADPH + 2 H+ (R00940, EC 1.5.1.3). Catalysed by dihydrofolate reductase: folA.
  Dihydrofolate <=> Folate. Dihydrofolate + NADP+ <=> Folate + NADPH + H+ (R02236, EC 1.5.1.3). Catalysed by dihydrofolate reductase: folA.
  UDP-glucuronate <=> UDP-D-galacturonate (R01385, EC 5.1.3.6). Catalysed by UDP-glucuronate 4-epimerase: ACAN_0873.
  4-Amino-5-hydroxymethyl-2-methylpyrimidine => 4-Amino-2-methyl-5-(phosphooxymethyl)pyrimidine. ATP + 4-Amino-5-hydroxymethyl-2-methylpyrimidine <=> ADP + 4-Amino-2-methyl-5-(phosphooxymethyl)pyrimidine (R03471, EC 2.7.1.49). Catalysed by hydroxymethylpyrimidine/phosphomethylpyrimidine kinase: thiD.
  Enzyme N6-(dihydrolipoyl)lysine <=> Enzyme N6-(lipoyl)lysine. Enzyme N6-(dihydrolipoyl)lysine + NAD+ <=> Enzyme N6-(lipoyl)lysine + NADH + H+ (R07618, EC 1.8.1.4). Catalysed by dihydrolipoyl dehydrogenase: lpdA (ACAN_1774).
  L-Methionine => S-Adenosyl-L-methionine. Orthophosphate + Diphosphate + S-Adenosyl-L-methionine <=> ATP + L-Methionine + H2O (R00177, EC 2.5.1.6). Catalysed by S-adenosylmethionine synthetase: metK (ACAN_0604).
  Nicotinate => Nicotinate D-ribonucleotide. Nicotinate D-ribonucleotide + Diphosphate + ADP + Orthophosphate <=> Nicotinate + 5-Phospho-alpha-D-ribose 1-diphosphate + ATP + H2O + H+ (R01724, EC 6.3.4.21). Catalysed by nicotinate phosphoribosyltransferase: pncBI (ACAN_1865).
  L-Cysteine => [Enzyme]-S-sulfanylcysteine. [Enzyme]-cysteine + L-Cysteine <=> [Enzyme]-S-sulfanylcysteine + L-Alanine (R07460, EC 2.8.1.7). Catalysed by cysteine desulfurase: iscS (ACAN_0809), ACAN_2027.
  Reduced FMN => Dimethylbenzimidazole. Reduced FMN + Oxygen <=> Dimethylbenzimidazole + D-Erythrose 4-phosphate + H2O (R09083, EC 1.13.11.79). Catalysed by 5,6-dimethylbenzimidazole synthase: bluB (ACAN_0060).
  7,8-Dihydrobiopterin => Tetrahydrobiopterin. Tetrahydrobiopterin + NADP+ <=> 7,8-Dihydrobiopterin + NADPH + H+ (R11765, EC 1.5.1.3). Catalysed by dihydrofolate reductase: folA.
  THF-polyglutamate <=> THF-polyglutamate. ATP + THF-polyglutamate(n) + L-Glutamate <=> ADP + Orthophosphate + THF-polyglutamate(n+1) (R04241, EC 6.3.2.17). Catalysed by dihydrofolate synthase / folylpolyglutamate synthase: folC.

Modules complete in this genome
  Adenine ribonucleotide biosynthesis, IMP => ADP,ATP (M00049)
  Pyrimidine ribonucleotide biosynthesis, UMP => UDP/UTP,CDP/CTP (M00052)
  NAD biosynthesis, aspartate => quinolinate => NAD (M00115)
  Pantothenate biosynthesis, valine/L-aspartate => pantothenate (M00119)
  Coenzyme A biosynthesis, pantothenate => CoA (M00120)
  Heme biosynthesis, plants and bacteria, glutamate => heme (M00121)
  Biotin biosynthesis, pimeloyl-ACP/CoA => biotin (M00123)
  Molybdenum cofactor biosynthesis, GTP => molybdenum cofactor (M00880)
  Menaquinone biosynthesis, modified futalosine pathway (M00931)
